# Cardiolipin Biosynthesis CL(i-13:0/15:0/i-16:0/21:0) (SMP0232854)

Organism: Homo sapiens
Category: Metabolite Pathway / Metabolic

## Description
Cardiolipin (CL) is an important component of the inner mitochondrial membrane where it constitutes about 20% of the total lipid composition. It is essential for the optimal function of numerous enzymes that are involved in mitochondrial energy metabolism (Wikipedia). Cardiolipin biosynthesis occurs mainly in the mitochondria, but there also exists an alternative synthesis route for CDP-diacylglycerol that takes place in the endoplasmic reticulum. This second route may supplement this pathway. All membrane-localized enzymes are coloured dark green in the image. First, dihydroxyacetone phosphate (or glycerone phosphate) from glycolysis is used by the cytosolic enzyme glycerol-3-phosphate dehydrogenase [NAD(+)] to synthesize sn-glycerol 3-phosphate. Second, the mitochondrial outer membrane enzyme glycerol-3-phosphate acyltransferase esterifies an acyl-group to the sn-1 position of sn-glycerol 3-phosphate to form 1-acyl-sn-glycerol 3-phosphate (lysophosphatidic acid or LPA). Third, the enzyme 1-acyl-sn-glycerol-3-phosphate acyltransferase converts LPA into phosphatidic acid (PA or 1,2-diacyl-sn-glycerol 3-phosphate) by esterifying an acyl-group to the sn-2 position of the glycerol backbone. PA is then transferred to the inner mitochondrial membrane to continue cardiolipin synthesis. Fourth, magnesium-dependent phosphatidate cytidylyltransferase catalyzes the conversion of PA into CDP-diacylglycerol. Fifth, CDP-diacylglycerol--glycerol-3-phosphate 3-phosphatidyltransferase synthesizes phosphatidylglycerophosphate (PGP). Sixth, phosphatidylglycerophosphatase and protein-tyrosine phosphatase dephosphorylates PGP to form phosphatidylglycerol (PG). Last, cardiolipin synthase catalyzes the synthesis of cardiolipin by transferring a phosphatidyl group from a second CDP-diacylglycerol to PG. It requires a divalent metal cation cofactor.

## Reactions among these elements
1. Dihydroxyacetone phosphate + NADH => Glycerol 3-phosphate + NAD; enzyme: Glycerol-3-phosphate dehydrogenase [NAD(+)], cytoplasmic (GPD1)
2. Isotridecanoyl-CoA + Glycerol 3-phosphate => Coenzyme A + LysoPA(i-13:0/0:0); enzyme: Glycerol-3-phosphate acyltransferase (GPAM)

## Proteins
Glycerol-3-phosphate dehydrogenase [NAD(+)], cytoplasmic (GPD1, P21695); 1-Acyl-sn-glycerol-3-phosphate acyltransferase epsilon (AGPAT5, Q9NUQ2); Phosphatidate cytidylyltransferase 2 (CDS2, O95674); CDP-diacylglycerol--glycerol-3-phosphate 3-phosphatidyltransferase, mitochondrial (PGS1, Q32NB8); Phosphatidylglycerophosphatase and protein-tyrosine phosphatase 1 (PTPMT1, Q8WUK0); Cardiolipin synthase (CRLS1, Q9UJA2); Glycerol-3-phosphate acyltransferase

## Genes in the diagram
GPAM

## Metabolites
Coenzyme A; Cytidine monophosphate; Cytidine triphosphate; Dihydroxyacetone phosphate; Glycerol 3-phosphate; Hydrogen Ion; Isotridecanoyl-CoA; LysoPA(i-13:0/0:0); NAD; NADH; Pentadecanoyl-CoA; PG(16:0/16:0); Phosphate; Pyrophosphate; Water

## References
PMID 16678169, PMID 21173190, PMID 22409430, PMID 18238778, PMID 16460752, PMID 24549054, PMID 7772607, PMID 14702039, PMID 17974005